# Biosynthesis of amino acids - Pandoraea pnomenusa RB38
KEGG pathway ppno01230
Organism: Pandoraea pnomenusa RB38 (Prokaryotes > Bacteria > Betaproteobacteria > Pandoraea)
Projected from a reference pathway through KEGG orthologs, so not all of it need apply to this organism.
Class: Pathway map

[Valine/isoleucine biosynthesis, pyruvate => valine / 2-oxobutanoate => isoleucine (module M00019, complete in this genome)]
1. Pyruvate => (S)-2-Acetolactate. (S)-2-Acetolactate + CO2 <=> 2 Pyruvate (R00226, EC 2.2.1.6). Catalysed by acetolactate synthase I/II/III large subunit: DA70_01720, DA70_03060, DA70_09150, DA70_10550; acetolactate synthase I/III small subunit: DA70_01725.
2. (S)-2-Acetolactate <=> 3-Hydroxy-3-methyl-2-oxobutanoic acid (R05071, EC 1.1.1.86). Catalysed by ketol-acid reductoisomerase: DA70_01730.
3. 3-Hydroxy-3-methyl-2-oxobutanoic acid => (R)-2,3-Dihydroxy-3-methylbutanoate. (R)-2,3-Dihydroxy-3-methylbutanoate + NADP+ <=> 3-Hydroxy-3-methyl-2-oxobutanoic acid + NADPH + H+ (R04440, EC 1.1.1.86). Catalysed by ketol-acid reductoisomerase: DA70_01730.
Alternative to steps 2-3: (S)-2-Acetolactate => (R)-2,3-Dihydroxy-3-methylbutanoate. (R)-2,3-Dihydroxy-3-methylbutanoate + NADP+ <=> (S)-2-Acetolactate + NADPH + H+ (R04439, EC 1.1.1.86). Catalysed by ketol-acid reductoisomerase: DA70_01730.
4. (R)-2,3-Dihydroxy-3-methylbutanoate => 3-Methyl-2-oxobutanoic acid. (R)-2,3-Dihydroxy-3-methylbutanoate <=> 3-Methyl-2-oxobutanoic acid + H2O (R04441, EC 4.2.1.9). Catalysed by dihydroxy-acid dehydratase: DA70_01010, DA70_10315, DA70_10320.
5. 3-Methyl-2-oxobutanoic acid <=> L-Valine. L-Valine + 2-Oxoglutarate <=> 3-Methyl-2-oxobutanoic acid + L-Glutamate (R01214, EC 2.6.1.42). Catalysed by branched-chain amino acid aminotransferase: DA70_13235.
6. New starting compound: 2-Oxobutanoate => (S)-2-Aceto-2-hydroxybutanoate. Pyruvate + 2-Oxobutanoate <=> (S)-2-Aceto-2-hydroxybutanoate + CO2 (R08648, EC 2.2.1.6). Catalysed by acetolactate synthase I/II/III large subunit: DA70_01720, DA70_03060, DA70_09150, DA70_10550; acetolactate synthase I/III small subunit: DA70_01725.
7. (S)-2-Aceto-2-hydroxybutanoate <=> (R)-3-Hydroxy-3-methyl-2-oxopentanoate (R05069, EC 1.1.1.86). Catalysed by ketol-acid reductoisomerase: DA70_01730.
8. (R)-3-Hydroxy-3-methyl-2-oxopentanoate => (R)-2,3-Dihydroxy-3-methylpentanoate. (R)-2,3-Dihydroxy-3-methylpentanoate + NADP+ <=> (R)-3-Hydroxy-3-methyl-2-oxopentanoate + NADPH + H+ (R05068, EC 1.1.1.86). Catalysed by ketol-acid reductoisomerase: DA70_01730.
9. (R)-2,3-Dihydroxy-3-methylpentanoate => (S)-3-Methyl-2-oxopentanoic acid. (R)-2,3-Dihydroxy-3-methylpentanoate <=> (S)-3-Methyl-2-oxopentanoic acid + H2O (R05070, EC 4.2.1.9). Catalysed by dihydroxy-acid dehydratase: DA70_01010, DA70_10315, DA70_10320.
10. (S)-3-Methyl-2-oxopentanoic acid <=> L-Isoleucine. L-Isoleucine + 2-Oxoglutarate <=> (S)-3-Methyl-2-oxopentanoic acid + L-Glutamate (R02199, EC 2.6.1.42). Catalysed by branched-chain amino acid aminotransferase: DA70_13235.

[Lysine biosynthesis, succinyl-DAP pathway, aspartate => lysine (module M00016, complete in this genome)]
1. L-Aspartate => 4-Phospho-L-aspartate. ATP + L-Aspartate <=> ADP + 4-Phospho-L-aspartate (R00480, EC 2.7.2.4). Catalysed by aspartate kinase: DA70_06600.
2. 4-Phospho-L-aspartate => L-Aspartate 4-semialdehyde. L-Aspartate 4-semialdehyde + Orthophosphate + NADP+ <=> 4-Phospho-L-aspartate + NADPH + H+ (R02291, EC 1.2.1.11). Catalysed by aspartate-semialdehyde dehydrogenase: DA70_06750.
3. L-Aspartate 4-semialdehyde => (2S,4S)-4-Hydroxy-2,3,4,5-tetrahydrodipicolinate. L-Aspartate 4-semialdehyde + Pyruvate <=> (2S,4S)-4-Hydroxy-2,3,4,5-tetrahydrodipicolinate + H2O (R10147, EC 4.3.3.7). Catalysed by 4-hydroxy-tetrahydrodipicolinate synthase: DA70_03380, DA70_03590, DA70_07095, DA70_09880, DA70_10675.
4. (2S,4S)-4-Hydroxy-2,3,4,5-tetrahydrodipicolinate => 2,3,4,5-Tetrahydrodipicolinate. 2,3,4,5-Tetrahydrodipicolinate + NAD+ + H2O <=> (2S,4S)-4-Hydroxy-2,3,4,5-tetrahydrodipicolinate + NADH + H+ (R04198, EC 1.17.1.8). Catalysed by 4-hydroxy-tetrahydrodipicolinate reductase: DA70_19400. Alternatively: 2,3,4,5-Tetrahydrodipicolinate + NADP+ + H2O <=> (2S,4S)-4-Hydroxy-2,3,4,5-tetrahydrodipicolinate + NADPH + H+ (R04199, EC 1.17.1.8). Catalysed by 4-hydroxy-tetrahydrodipicolinate reductase: DA70_19400.
5. 2,3,4,5-Tetrahydrodipicolinate => N-Succinyl-2-L-amino-6-oxoheptanedioate. Succinyl-CoA + 2,3,4,5-Tetrahydrodipicolinate + H2O <=> CoA + N-Succinyl-2-L-amino-6-oxoheptanedioate (R04365, EC 2.3.1.117). Catalysed by 2,3,4,5-tetrahydropyridine-2,6-dicarboxylate N-succinyltransferase: DA70_05345.
6. N-Succinyl-2-L-amino-6-oxoheptanedioate => N-Succinyl-LL-2,6-diaminoheptanedioate. N-Succinyl-LL-2,6-diaminoheptanedioate + 2-Oxoglutarate <=> N-Succinyl-2-L-amino-6-oxoheptanedioate + L-Glutamate (R04475, EC 2.6.1.17). Catalysed by acetylornithine/N-succinyldiaminopimelate aminotransferase: argD (DA70_21530); N-succinyldiaminopimelate aminotransferase: DA70_05340.
7. N-Succinyl-LL-2,6-diaminoheptanedioate => LL-2,6-Diaminoheptanedioate. N-Succinyl-LL-2,6-diaminoheptanedioate + H2O <=> Succinate + LL-2,6-Diaminoheptanedioate (R02734, EC 3.5.1.18). Catalysed by succinyl-diaminopimelate desuccinylase: DA70_05355.
8. LL-2,6-Diaminoheptanedioate <=> meso-2,6-Diaminoheptanedioate (R02735, EC 5.1.1.7). Catalysed by diaminopimelate epimerase: DA70_15265.
9. meso-2,6-Diaminoheptanedioate => L-Lysine. meso-2,6-Diaminoheptanedioate <=> L-Lysine + CO2 (R00451, EC 4.1.1.20). Catalysed by diaminopimelate decarboxylase: DA70_18045.

[Histidine biosynthesis, PRPP => histidine (module M00026, complete in this genome)]
1. 5-Phospho-alpha-D-ribose 1-diphosphate => 1-(5-Phospho-D-ribosyl)-ATP. 1-(5-Phospho-D-ribosyl)-ATP + Diphosphate <=> ATP + 5-Phospho-alpha-D-ribose 1-diphosphate (R01071, EC 2.4.2.17). Catalysed by ATP phosphoribosyltransferase: hisG (DA70_18230); ATP phosphoribosyltransferase regulatory subunit: hisZ (DA70_06330).
2. 1-(5-Phospho-D-ribosyl)-ATP => Phosphoribosyl-AMP. 1-(5-Phospho-D-ribosyl)-ATP + H2O <=> Phosphoribosyl-AMP + Diphosphate (R04035, EC 3.6.1.31). Catalysed by phosphoribosyl-ATP pyrophosphohydrolase: DA70_18285.
3. Phosphoribosyl-AMP => 5-(5-Phospho-D-ribosylaminoformimino)-1-(5-phosphoribosyl)-imidazole-4-carboxamide. Phosphoribosyl-AMP + H2O <=> 5-(5-Phospho-D-ribosylaminoformimino)-1-(5-phosphoribosyl)-imidazole-4-carboxamide (R04037, EC 3.5.4.19). Catalysed by phosphoribosyl-AMP cyclohydrolase: DA70_18280.
4. 5-(5-Phospho-D-ribosylaminoformimino)-1-(5-phosphoribosyl)-imidazole-4-carboxamide <=> N-(5'-Phospho-D-1'-ribulosylformimino)-5-amino-1-(5''-phospho-D-ribosyl)-4-imidazolecarboxamide (R04640, EC 5.3.1.16). Catalysed by phosphoribosylformimino-5-aminoimidazole carboxamide ribotide isomerase: DA70_18270.
5. N-(5'-Phospho-D-1'-ribulosylformimino)-5-amino-1-(5''-phospho-D-ribosyl)-4-imidazolecarboxamide => D-erythro-1-(Imidazol-4-yl)glycerol 3-phosphate. N-(5'-Phospho-D-1'-ribulosylformimino)-5-amino-1-(5''-phospho-D-ribosyl)-4-imidazolecarboxamide + L-Glutamine <=> D-erythro-1-(Imidazol-4-yl)glycerol 3-phosphate + 1-(5'-Phosphoribosyl)-5-amino-4-imidazolecarboxamide + L-Glutamate (R04558, EC 4.3.2.10). Catalysed by imidazole glycerol-phosphate synthase subunit HisF: DA70_17315, DA70_18275; imidazole glycerol-phosphate synthase subunit HisH: DA70_17310, hisH (DA70_18260).
6. D-erythro-1-(Imidazol-4-yl)glycerol 3-phosphate => 3-(Imidazol-4-yl)-2-oxopropyl phosphate. D-erythro-1-(Imidazol-4-yl)glycerol 3-phosphate <=> 3-(Imidazol-4-yl)-2-oxopropyl phosphate + H2O (R03457, EC 4.2.1.19). Catalysed by imidazoleglycerol-phosphate dehydratase: DA70_18250.
7. 3-(Imidazol-4-yl)-2-oxopropyl phosphate => L-Histidinol phosphate. L-Histidinol phosphate + 2-Oxoglutarate <=> 3-(Imidazol-4-yl)-2-oxopropyl phosphate + L-Glutamate (R03243, EC 2.6.1.9). Catalysed by histidinol-phosphate aminotransferase: DA70_06685, DA70_18245.
8. L-Histidinol phosphate => L-Histidinol. L-Histidinol phosphate + H2O <=> L-Histidinol + Orthophosphate (R03013, EC 3.1.3.15). Catalysed by histidinol-phosphatase: DA70_08540; histidinol-phosphatase: DA70_21120.
9. L-Histidinol => L-Histidinal. L-Histidinol + NAD+ <=> L-Histidinal + NADH + H+ (R03012, EC 1.1.1.23). Catalysed by histidinol dehydrogenase: DA70_18235.
10. L-Histidinal => L-Histidine. L-Histidinal + H2O + NAD+ <=> L-Histidine + NADH + H+ (R01163, EC 1.1.1.23). Catalysed by histidinol dehydrogenase: DA70_18235.

[Tryptophan biosynthesis, chorismate => tryptophan (module M00023, complete in this genome)]
1. Chorismate => Anthranilate. Chorismate + Ammonia <=> Anthranilate + Pyruvate + H2O (R00985, EC 4.1.3.27). Catalysed by anthranilate synthase component I: DA70_18815; anthranilate synthase component II: DA70_18775. Alternatively: Chorismate + L-Glutamine <=> Anthranilate + Pyruvate + L-Glutamate (R00986, EC 4.1.3.27). Catalysed by anthranilate synthase component I: DA70_18815; anthranilate synthase component II: DA70_18775.
2. Anthranilate => N-(5-Phospho-D-ribosyl)anthranilate. N-(5-Phospho-D-ribosyl)anthranilate + Diphosphate <=> Anthranilate + 5-Phospho-alpha-D-ribose 1-diphosphate (R01073, EC 2.4.2.18). Catalysed by anthranilate phosphoribosyltransferase: trpD (DA70_18770).
3. N-(5-Phospho-D-ribosyl)anthranilate <=> 1-(2-Carboxyphenylamino)-1-deoxy-D-ribulose 5-phosphate (R03509, EC 5.3.1.24). Catalysed by phosphoribosylanthranilate isomerase: DA70_06735.
4. 1-(2-Carboxyphenylamino)-1-deoxy-D-ribulose 5-phosphate => Indoleglycerol phosphate. 1-(2-Carboxyphenylamino)-1-deoxy-D-ribulose 5-phosphate <=> Indoleglycerol phosphate + CO2 + H2O (R03508, EC 4.1.1.48). Catalysed by indole-3-glycerol phosphate synthase: trpC (DA70_18765).
5. Indoleglycerol phosphate => L-Tryptophan. L-Serine + Indoleglycerol phosphate <=> L-Tryptophan + D-Glyceraldehyde 3-phosphate + H2O (R02722, EC 4.2.1.20). Catalysed by tryptophan synthase alpha chain: DA70_06720; tryptophan synthase beta chain: DA70_06730.

[Ornithine biosynthesis, glutamate => ornithine (module M00028, complete in this genome)]
1. L-Glutamate => N-Acetyl-L-glutamate. Acetyl-CoA + L-Glutamate <=> CoA + N-Acetyl-L-glutamate (R00259, EC 2.3.1.1). Catalysed by amino-acid N-acetyltransferase: DA70_08785; glutamate N-acetyltransferase / amino-acid N-acetyltransferase: argJ (DA70_19040); amino-acid N-acetyltransferase: DA70_05800.
2. N-Acetyl-L-glutamate => N-Acetyl-L-glutamate 5-phosphate. ATP + N-Acetyl-L-glutamate <=> ADP + N-Acetyl-L-glutamate 5-phosphate (R02649, EC 2.7.2.8). Catalysed by acetylglutamate kinase: DA70_15185.
3. N-Acetyl-L-glutamate 5-phosphate => N-Acetyl-L-glutamate 5-semialdehyde. N-Acetyl-L-glutamate 5-semialdehyde + Orthophosphate + NADP+ <=> N-Acetyl-L-glutamate 5-phosphate + NADPH + H+ (R03443, EC 1.2.1.38). Catalysed by N-acetyl-gamma-glutamyl-phosphate reductase: DA70_12265, DA70_12585.
4. N-Acetyl-L-glutamate 5-semialdehyde => N-Acetylornithine. N-Acetylornithine + 2-Oxoglutarate <=> N-Acetyl-L-glutamate 5-semialdehyde + L-Glutamate (R02283, EC 2.6.1.11). Catalysed by acetylornithine/N-succinyldiaminopimelate aminotransferase: argD.
5. N-Acetylornithine => L-Ornithine. N-Acetylornithine + H2O <=> Acetate + L-Ornithine (R00669, EC 3.5.1.16). Catalysed by acetylornithine deacetylase: DA70_01415, DA70_02535. Alternatively: N-Acetylornithine + L-Glutamate <=> L-Ornithine + N-Acetyl-L-glutamate (R02282, EC 2.3.1.35). Catalysed by glutamate N-acetyltransferase / amino-acid N-acetyltransferase: argJ.

[Glycolysis, core module involving three-carbon compounds (module M00002, complete in this genome)]
1. Glycerone phosphate <=> D-Glyceraldehyde 3-phosphate. D-Glyceraldehyde 3-phosphate <=> Glycerone phosphate (R01015, EC 5.3.1.1). Catalysed by triosephosphate isomerase (TIM): DA70_07040.
2. D-Glyceraldehyde 3-phosphate <=> 3-Phospho-D-glyceroyl phosphate. D-Glyceraldehyde 3-phosphate + Orthophosphate + NAD+ <=> 3-Phospho-D-glyceroyl phosphate + NADH + H+ (R01061, EC 1.2.1.12). Catalysed by glyceraldehyde 3-phosphate dehydrogenase (phosphorylating): gapA (DA70_19380).
3. 3-Phospho-D-glyceroyl phosphate <=> 3-Phospho-D-glycerate. ATP + 3-Phospho-D-glycerate <=> ADP + 3-Phospho-D-glyceroyl phosphate (R01512, EC 2.7.2.3). Catalysed by phosphoglycerate kinase: DA70_23025.
4. 3-Phospho-D-glycerate <=> 2-Phospho-D-glycerate. 2-Phospho-D-glycerate <=> 3-Phospho-D-glycerate (R01518, EC 5.4.2.11). Catalysed by 2,3-bisphosphoglycerate-dependent phosphoglycerate mutase: gpmA (DA70_13905); 2,3-bisphosphoglycerate-dependent phosphoglycerate mutase: DA70_12220.
5. 2-Phospho-D-glycerate <=> Phosphoenolpyruvate. 2-Phospho-D-glycerate <=> Phosphoenolpyruvate + H2O (R00658, EC 4.2.1.11). Catalysed by enolase 1/2/3: eno (DA70_07155).
6. Phosphoenolpyruvate => Pyruvate. ATP + Pyruvate <=> ADP + Phosphoenolpyruvate (R00200, EC 2.7.1.40). Catalysed by pyruvate kinase: DA70_23030.

[Threonine biosynthesis, aspartate => homoserine => threonine (module M00018, complete in this genome)]
1. L-Aspartate => 4-Phospho-L-aspartate. Reaction R00480 (DA70_06600), as in step 1 of module M00016.
2. 4-Phospho-L-aspartate => L-Aspartate 4-semialdehyde. Reaction R02291 (DA70_06750), as in step 2 of module M00016.
3. L-Aspartate 4-semialdehyde => L-Homoserine. L-Homoserine + NAD+ <=> L-Aspartate 4-semialdehyde + NADH + H+ (R01773, EC 1.1.1.3). Catalysed by homoserine dehydrogenase: DA70_05515. Alternatively: L-Homoserine + NADP+ <=> L-Aspartate 4-semialdehyde + NADPH + H+ (R01775, EC 1.1.1.3). Catalysed by homoserine dehydrogenase: DA70_05515.
4. L-Homoserine => O-Phospho-L-homoserine. ATP + L-Homoserine <=> ADP + O-Phospho-L-homoserine (R01771, EC 2.7.1.39). Catalysed by homoserine kinase type II: DA70_00645.
5. O-Phospho-L-homoserine => L-Threonine. O-Phospho-L-homoserine + H2O <=> L-Threonine + Orthophosphate (R01466, EC 4.2.3.1). Catalysed by threonine synthase: DA70_05510, DA70_13835.

[Pentose phosphate pathway, non-oxidative phase, fructose-6P => ribose-5P (module M00007, complete in this genome)]
1. D-Fructose 6-phosphate + D-Glyceraldehyde 3-phosphate <=> D-Erythrose 4-phosphate + D-Xylulose 5-phosphate (R01067, EC 2.2.1.1). Catalysed by transketolase: DA70_19375.
2. D-Erythrose 4-phosphate + D-Fructose 6-phosphate <=> Sedoheptulose 7-phosphate + D-Glyceraldehyde 3-phosphate. Sedoheptulose 7-phosphate + D-Glyceraldehyde 3-phosphate <=> D-Erythrose 4-phosphate + D-Fructose 6-phosphate (R08575, EC 2.2.1.2). Catalysed by transaldolase: DA70_05820.
3. Sedoheptulose 7-phosphate + D-Glyceraldehyde 3-phosphate <=> D-Ribose 5-phosphate + D-Xylulose 5-phosphate (R01641, EC 2.2.1.1). Catalysed by transketolase: DA70_19375.
4. D-Xylulose 5-phosphate <=> D-Ribulose 5-phosphate. D-Ribulose 5-phosphate <=> D-Xylulose 5-phosphate (R01529, EC 5.1.3.1). Catalysed by ribulose-phosphate 3-epimerase: DA70_18825.
5. D-Ribulose 5-phosphate <=> D-Ribose 5-phosphate. D-Ribose 5-phosphate <=> D-Ribulose 5-phosphate (R01056, EC 5.3.1.6). Catalysed by ribose 5-phosphate isomerase A: DA70_05815.

[Serine biosynthesis, glycerate-3P => serine (module M00020, complete in this genome)]
1. 3-Phospho-D-glycerate <=> 3-Phosphonooxypyruvate. 3-Phospho-D-glycerate + NAD+ <=> 3-Phosphonooxypyruvate + NADH + H+ (R01513, EC 1.1.1.95). Catalysed by D-3-phosphoglycerate dehydrogenase / 2-oxoglutarate reductase: DA70_15675.
2. 3-Phosphonooxypyruvate <=> O-Phospho-L-serine. O-Phospho-L-serine + 2-Oxoglutarate <=> 3-Phosphonooxypyruvate + L-Glutamate (R04173, EC 2.6.1.52). Catalysed by phosphoserine aminotransferase: DA70_10235.
3. O-Phospho-L-serine => L-Serine. O-Phospho-L-serine + H2O <=> L-Serine + Orthophosphate (R00582, EC 3.1.3.3). Catalysed by phosphoserine phosphatase: DA70_02500.

[Phenylalanine biosynthesis, chorismate => phenylpyruvate => phenylalanine (module M00024, complete in this genome)]
1. Chorismate <=> Prephenate (R01715, EC 5.4.99.5). Catalysed by chorismate mutase: DA70_09950; chorismate mutase / prephenate dehydratase: DA70_10230.
2. Prephenate => Phenylpyruvate. Prephenate <=> Phenylpyruvate + H2O + CO2 (R01373, EC 4.2.1.51, 4.2.1.91). Catalysed by cyclohexadienyl dehydratase: DA70_17070; chorismate mutase / prephenate dehydratase: DA70_10230.
3. Phenylpyruvate => L-Phenylalanine. L-Phenylalanine + 2-Oxoglutarate <=> Phenylpyruvate + L-Glutamate (R00694, EC 2.6.1.57, 2.6.1.9). Catalysed by histidinol-phosphate aminotransferase: DA70_06685, DA70_18245; aromatic-amino-acid transaminase: DA70_07350, DA70_12940, DA70_17785.

[Tyrosine biosynthesis, chorismate => HPP => tyrosine (module M00025, complete in this genome)]
1. Chorismate => Prephenate. Reaction R01715 (DA70_09950, DA70_10230), as in step 1 of module M00024.
2. Prephenate => 3-(4-Hydroxyphenyl)pyruvate. Prephenate + NAD+ <=> 3-(4-Hydroxyphenyl)pyruvate + CO2 + NADH + H+ (R01728, EC 1.3.1.12). Catalysed by prephenate dehydrogenase: DA70_10225.
3. 3-(4-Hydroxyphenyl)pyruvate => L-Tyrosine. L-Tyrosine + 2-Oxoglutarate <=> 3-(4-Hydroxyphenyl)pyruvate + L-Glutamate (R00734, EC 2.6.1.57, 2.6.1.9). Catalysed by histidinol-phosphate aminotransferase: DA70_06685, DA70_18245; aromatic-amino-acid transaminase: DA70_07350, DA70_12940, DA70_17785.

[Citrate cycle, first carbon oxidation, oxaloacetate => 2-oxoglutarate (module M00010, complete in this genome)]
1. Oxaloacetate + Acetyl-CoA => Citrate. Citrate + CoA <=> Acetyl-CoA + H2O + Oxaloacetate (R00351, EC 2.3.3.1, 2.3.3.5). Catalysed by citrate synthase: DA70_04495, gltA (DA70_06775), DA70_09265; 2-methylcitrate synthase: DA70_01065.
2. Citrate => Isocitrate. Citrate <=> cis-Aconitate + H2O (R01325, EC 4.2.1.3). Catalysed by aconitate hydratase 2 / 2-methylisocitrate dehydratase: DA70_01410; aconitate hydratase A / 2-methylisocitrate dehydratase: acnA (DA70_06820). Then: Isocitrate <=> cis-Aconitate + H2O (R01900, EC 4.2.1.3). Catalysed by aconitate hydratase 2 / 2-methylisocitrate dehydratase: DA70_01410; aconitate hydratase A / 2-methylisocitrate dehydratase: acnA. Alternatively: Citrate <=> Isocitrate (R01324, EC 4.2.1.3). Catalysed by aconitate hydratase 2 / 2-methylisocitrate dehydratase: DA70_01410; aconitate hydratase A / 2-methylisocitrate dehydratase: acnA.
3. Isocitrate => 2-Oxoglutarate. Isocitrate + NADP+ <=> Oxalosuccinate + NADPH + H+ (R01899, EC 1.1.1.42). Catalysed by isocitrate dehydrogenase: DA70_21340, DA70_24380. Then: Oxalosuccinate <=> 2-Oxoglutarate + CO2 (R00268, EC 1.1.1.42). Catalysed by isocitrate dehydrogenase: DA70_21340, DA70_24380. Alternatively: Isocitrate + NADP+ <=> 2-Oxoglutarate + CO2 + NADPH + H+ (R00267, EC 1.1.1.42). Catalysed by isocitrate dehydrogenase: DA70_21340, DA70_24380.

[Proline biosynthesis, glutamate => proline (module M00015, complete in this genome)]
1. L-Glutamate => L-Glutamyl 5-phosphate. ATP + L-Glutamate <=> ADP + L-Glutamyl 5-phosphate (R00239, EC 2.7.2.11). Catalysed by glutamate 5-kinase: DA70_19145.
2. L-Glutamyl 5-phosphate => L-Glutamate 5-semialdehyde. L-Glutamate 5-semialdehyde + Orthophosphate + NADP+ <=> L-Glutamyl 5-phosphate + NADPH + H+ (R03313, EC 1.2.1.41). Catalysed by glutamate-5-semialdehyde dehydrogenase: DA70_19420.
3. L-Glutamate 5-semialdehyde => (S)-1-Pyrroline-5-carboxylate. L-Glutamate 5-semialdehyde <=> (S)-1-Pyrroline-5-carboxylate + H2O (R03314). Non-enzymatic.
4. (S)-1-Pyrroline-5-carboxylate => L-Proline. L-Proline + NADP+ <=> (S)-1-Pyrroline-5-carboxylate + NADPH + H+ (R01251, EC 1.5.1.2). Catalysed by pyrroline-5-carboxylate reductase: DA70_20935.

[Arginine biosynthesis, ornithine => arginine (module M00844, complete in this genome)]
1. Carbamoyl phosphate + L-Ornithine => L-Citrulline. Carbamoyl phosphate + L-Ornithine <=> Orthophosphate + L-Citrulline (R01398, EC 2.1.3.3). Catalysed by ornithine carbamoyltransferase: DA70_21240.
2. L-Citrulline + L-Aspartate => N-(L-Arginino)succinate. ATP + L-Citrulline + L-Aspartate <=> AMP + Diphosphate + N-(L-Arginino)succinate (R01954, EC 6.3.4.5). Catalysed by argininosuccinate synthase: DA70_14635.
3. N-(L-Arginino)succinate => L-Arginine + Fumarate. N-(L-Arginino)succinate <=> Fumarate + L-Arginine (R01086, EC 4.3.2.1). Catalysed by argininosuccinate lyase: DA70_09955, DA70_12625.

[Methionine biosynthesis, aspartate => homoserine => methionine (module M00017, partly present)]
1. L-Aspartate => 4-Phospho-L-aspartate. Reaction R00480 (DA70_06600), as in step 1 of module M00016.
2. 4-Phospho-L-aspartate => L-Aspartate 4-semialdehyde. Reaction R02291 (DA70_06750), as in step 2 of module M00016.
3. L-Aspartate 4-semialdehyde => L-Homoserine. Reaction R01773 (DA70_05515), as in step 3 of module M00018. Alternatively: Reaction R01775 (DA70_05515), as in step 3 of module M00018.
4. L-Homoserine => O-Succinyl-L-homoserine. Succinyl-CoA + L-Homoserine <=> CoA + O-Succinyl-L-homoserine (R01777, EC 2.3.1.46). Catalysed by homoserine O-acetyltransferase/O-succinyltransferase: metX (DA70_15050).
5. O-Succinyl-L-homoserine => L-Cystathionine. Reaction R03260. No gene is listed for this step.
6. From the product of step 3: L-Homoserine => O-Phospho-L-homoserine. Reaction R01771 (DA70_00645), as in step 4 of module M00018.
7. O-Phospho-L-homoserine => L-Cystathionine. Reaction R13363. No gene is listed for this step.
8. L-Cystathionine => L-Homocysteine. L-Cystathionine + H2O <=> L-Homocysteine + Ammonia + Pyruvate (R01286, EC 4.4.1.13). Catalysed by cysteine-S-conjugate beta-lyase: DA70_02485, DA70_16040.
9. L-Homocysteine => L-Methionine. 5-Methyltetrahydrofolate + L-Homocysteine <=> Tetrahydrofolate + L-Methionine (R00946, EC 2.1.1.13). Catalysed by 5-methyltetrahydrofolate--homocysteine methyltransferase: DA70_14220, DA70_24660. Alternatively: 5-Methyltetrahydropteroyltri-L-glutamate + L-Homocysteine <=> Tetrahydropteroyltri-L-glutamate + L-Methionine (R04405, EC 2.1.1.14). Catalysed by 5-methyltetrahydropteroyltriglutamate--homocysteine methyltransferase: DA70_04555, DA70_24115.

[Shikimate pathway, phosphoenolpyruvate + erythrose-4P => chorismate (module M00022, partly present)]
1. Phosphoenolpyruvate + D-Erythrose 4-phosphate => 2-Dehydro-3-deoxy-D-arabino-heptonate 7-phosphate. Phosphoenolpyruvate + D-Erythrose 4-phosphate + H2O <=> 2-Dehydro-3-deoxy-D-arabino-heptonate 7-phosphate + Orthophosphate (R01826, EC 2.5.1.54). Catalysed by 3-deoxy-7-phosphoheptulonate synthase: DA70_20985.
2. 2-Dehydro-3-deoxy-D-arabino-heptonate 7-phosphate => 3-Dehydroquinate. 2-Dehydro-3-deoxy-D-arabino-heptonate 7-phosphate <=> 3-Dehydroquinate + Orthophosphate (R03083, EC 4.2.3.4). Catalysed by 3-dehydroquinate synthase: DA70_18080.
3. 3-Dehydroquinate => 3-Dehydroshikimate. 3-Dehydroquinate <=> 3-Dehydroshikimate + H2O (R03084, EC 4.2.1.10). Catalysed by 3-dehydroquinate dehydratase II: DA70_19255.
4. 3-Dehydroshikimate => Shikimate. Shikimate + NADP+ <=> 3-Dehydroshikimate + NADPH + H+ (R02413, EC 1.1.1.25). Catalysed by shikimate dehydrogenase: aroE (DA70_19295).
5. Shikimate => Shikimate 3-phosphate. Reaction R02412. No gene is listed for this step.
6. Shikimate 3-phosphate => 5-O-(1-Carboxyvinyl)-3-phosphoshikimate. Phosphoenolpyruvate + Shikimate 3-phosphate <=> Orthophosphate + 5-O-(1-Carboxyvinyl)-3-phosphoshikimate (R03460, EC 2.5.1.19). Catalysed by 3-phosphoshikimate 1-carboxyvinyltransferase: DA70_10220.
7. 5-O-(1-Carboxyvinyl)-3-phosphoshikimate => Chorismate. 5-O-(1-Carboxyvinyl)-3-phosphoshikimate <=> Chorismate + Orthophosphate (R01714, EC 4.2.3.5). Catalysed by chorismate synthase: DA70_01870.

[Isoleucine biosynthesis, pyruvate => 2-oxobutanoate (module M00535, partly present)]
1. Pyruvate => (R)-2-Methylmalate. Reaction R07399. No gene is listed for this step.
2. (R)-2-Methylmalate => 2-Methylmaleate. (R)-2-Methylmalate <=> 2-Methylmaleate + H2O (R03896, EC 4.2.1.35). Catalysed by 3-isopropylmalate/(R)-2-methylmalate dehydratase large subunit: DA70_00545, DA70_06770, DA70_24090; 3-isopropylmalate/(R)-2-methylmalate dehydratase small subunit: DA70_00550, DA70_06760.
3. 2-Methylmaleate => D-erythro-3-Methylmalate. 2-Methylmaleate + H2O <=> D-erythro-3-Methylmalate (R03898, EC 4.2.1.35). Catalysed by 3-isopropylmalate/(R)-2-methylmalate dehydratase large subunit: DA70_00545, DA70_06770, DA70_24090; 3-isopropylmalate/(R)-2-methylmalate dehydratase small subunit: DA70_00550, DA70_06760.
4. D-erythro-3-Methylmalate => 2-Oxobutanoate. 2-Oxobutanoate + CO2 + NADH + H+ <=> D-erythro-3-Methylmalate + NAD+ (R00994, EC 1.1.1.85). Catalysed by 3-isopropylmalate dehydrogenase: DA70_06755.

[Further reactions]
N-Acetyl-L-citrulline => L-Citrulline. N-Acetyl-L-citrulline + H2O <=> Acetate + L-Citrulline (R09107, EC 3.5.1.16). Catalysed by acetylornithine deacetylase: DA70_01415, DA70_02535.
L-Threonine => 2-Oxobutanoate. L-Threonine <=> 2-Oxobutanoate + Ammonia (R00996, EC 4.3.1.19). Catalysed by threonine dehydratase: DA70_02525, DA70_12460.
L-Methionine => S-Adenosyl-L-methionine. Orthophosphate + Diphosphate + S-Adenosyl-L-methionine <=> ATP + L-Methionine + H2O (R00177, EC 2.5.1.6). Catalysed by S-adenosylmethionine synthetase: DA70_15275.
S-Adenosyl-L-homocysteine => S-Ribosyl-L-homocysteine. S-Adenosyl-L-homocysteine + H2O <=> S-Ribosyl-L-homocysteine + Adenine (R00194, EC 3.2.2.9). Catalysed by adenosylhomocysteine nucleosidase: DA70_12155.
D-Fructose 1,6-bisphosphate <=> D-Glyceraldehyde 3-phosphate. D-Fructose 1,6-bisphosphate <=> Glycerone phosphate + D-Glyceraldehyde 3-phosphate (R01068, EC 4.1.2.13). Catalysed by fructose-bisphosphate aldolase, class II: DA70_23035.
Prephenate => L-Arogenate. Oxaloacetate + L-Arogenate <=> L-Aspartate + Prephenate (R01731, EC 2.6.1.57). Catalysed by aromatic-amino-acid transaminase: DA70_07350, DA70_12940, DA70_17785.
L-Arogenate => L-Phenylalanine. L-Arogenate <=> L-Phenylalanine + H2O + CO2 (R00691, EC 4.2.1.51, 4.2.1.91). Catalysed by cyclohexadienyl dehydratase: DA70_17070; chorismate mutase / prephenate dehydratase: DA70_10230.
L-Serine => O-Acetyl-L-serine. L-Serine + Acetyl-CoA <=> O-Acetyl-L-serine + CoA (R00586, EC 2.3.1.30). Catalysed by serine O-acetyltransferase: DA70_03765, DA70_06645.
D-Ribose 5-phosphate => 5-Phospho-alpha-D-ribose 1-diphosphate. ATP + D-Ribose 5-phosphate <=> AMP + 5-Phospho-alpha-D-ribose 1-diphosphate (R01049, EC 2.7.6.1). Catalysed by ribose-phosphate pyrophosphokinase: DA70_04110, DA70_13645.
3-Methyl-2-oxobutanoic acid => alpha-Isopropylmalate. alpha-Isopropylmalate + CoA <=> Acetyl-CoA + 3-Methyl-2-oxobutanoic acid + H2O (R01213, EC 2.3.3.13). Catalysed by 2-isopropylmalate synthase: DA70_01750, DA70_12920.
alpha-Isopropylmalate => (2R,3S)-3-Isopropylmalate. (2R,3S)-3-Isopropylmalate <=> alpha-Isopropylmalate (R10170, EC 4.2.1.33). Catalysed by 3-isopropylmalate/(R)-2-methylmalate dehydratase large subunit: DA70_00545, DA70_06770, DA70_24090; 3-isopropylmalate/(R)-2-methylmalate dehydratase small subunit: DA70_00550, DA70_06760.
(2R,3S)-3-Isopropylmalate => 4-Methyl-2-oxopentanoate. (2R,3S)-3-Isopropylmalate + NAD+ <=> 4-Methyl-2-oxopentanoate + CO2 + NADH + H+ (R10052, EC 1.1.1.85). Catalysed by 3-isopropylmalate dehydrogenase: DA70_06755.
L-Aspartate => L-Alanine. L-Aspartate <=> L-Alanine + CO2 (R00397, EC 4.1.1.12). Catalysed by aspartate 4-decarboxylase: DA70_08515.
L-Glutamate => L-Glutamine. ATP + L-Glutamate + Ammonia <=> ADP + Orthophosphate + L-Glutamine (R00253, EC 6.3.1.2). Catalysed by glutamine synthetase: glnA (DA70_05980).
L-Glutamine => L-Glutamate. 2 L-Glutamate + NADP+ <=> L-Glutamine + 2-Oxoglutarate + NADPH + H+ (R00114, EC 1.4.1.13). Catalysed by glutamate synthase (NADPH) large chain: DA70_18115; glutamate synthase (NADPH) small chain: gltD (DA70_18120).
L-Threonine <=> Glycine. L-Threonine <=> Glycine + Acetaldehyde (R00751, EC 4.1.2.48). Catalysed by threonine aldolase: DA70_00605, DA70_13300.
Glycine <=> L-Serine. 5,10-Methylenetetrahydrofolate + Glycine + H2O <=> Tetrahydrofolate + L-Serine (R00945, EC 2.1.2.1). Catalysed by glycine hydroxymethyltransferase: glyA (DA70_23890).
L-Serine => Pyruvate. L-Serine <=> Pyruvate + Ammonia (R00220, EC 4.3.1.17, 4.3.1.19). Catalysed by L-serine dehydratase: DA70_17020; threonine dehydratase: DA70_02525, DA70_12460.
2-Oxoglutarate <=> L-Glutamate. L-Alanine + 2-Oxoglutarate <=> Pyruvate + L-Glutamate (R00258, EC 2.6.1.2). Catalysed by alanine-synthesizing transaminase: DA70_05520.
(S)-1-Pyrroline-5-carboxylate => L-Proline. L-Proline + NAD+ <=> (S)-1-Pyrroline-5-carboxylate + NADH + H+ (R01248, EC 1.5.1.2). Catalysed by pyrroline-5-carboxylate reductase: DA70_20935.
L-Phenylalanine => L-Tyrosine. Tetrahydrobiopterin + L-Phenylalanine + Oxygen <=> Dihydrobiopterin + L-Tyrosine + H2O (R01795, EC 1.14.16.1). Catalysed by phenylalanine-4-hydroxylase: DA70_16390.
O-Acetyl-L-serine => S-Sulfo-L-cysteine. O-Acetyl-L-serine + Thiosulfate <=> S-Sulfo-L-cysteine + Acetate (R03132, EC 2.5.1.144). Catalysed by S-sulfo-L-cysteine synthase (O-acetyl-L-serine-dependent): DA70_10160.
L-Histidinol => L-Histidine. L-Histidinol + 2 NAD+ + H2O <=> L-Histidine + 2 NADH + 2 H+ (R01158, EC 1.1.1.23). Catalysed by histidinol dehydrogenase: DA70_18235.
L-Leucine <=> 4-Methyl-2-oxopentanoate. L-Leucine + 2-Oxoglutarate <=> 4-Methyl-2-oxopentanoate + L-Glutamate (R01090, EC 2.6.1.42). Catalysed by branched-chain amino acid aminotransferase: DA70_13235.

[Modules complete in this genome]
Valine/isoleucine biosynthesis, pyruvate => valine / 2-oxobutanoate => isoleucine (M00019)
Serine biosynthesis, glycerate-3P => serine (M00020)
Tryptophan biosynthesis, chorismate => tryptophan (M00023)
Phenylalanine biosynthesis, chorismate => phenylpyruvate => phenylalanine (M00024)
Tyrosine biosynthesis, chorismate => HPP => tyrosine (M00025)
Histidine biosynthesis, PRPP => histidine (M00026)
Ornithine biosynthesis, glutamate => ornithine (M00028)
Citrate cycle, first carbon oxidation, oxaloacetate => 2-oxoglutarate (M00010)
Glycolysis, core module involving three-carbon compounds (M00002)
PRPP biosynthesis, ribose-5P => PRPP (M00005)
Pentose phosphate pathway, non-oxidative phase, fructose-6P => ribose-5P (M00007)
Proline biosynthesis, glutamate => proline (M00015)
Lysine biosynthesis, succinyl-DAP pathway, aspartate => lysine (M00016)
Threonine biosynthesis, aspartate => homoserine => threonine (M00018)
Isoleucine biosynthesis, threonine => 2-oxobutanoate => isoleucine (M00570)
Leucine biosynthesis, 2-oxoisovalerate => 2-oxoisocaproate (M00432)
Arginine biosynthesis, ornithine => arginine (M00844)
